SRR9275304.asm1 (Gibbons-Lab/2021_microbiome_course_data): Nucleotide Metabolism
Organism: an organism or community that the file does not name
14 reactions and 14 genes.
The model file names no subsystems; reactions are grouped by the subsystem or pathway that their identifiers have in BiGG, VMH, KEGG or MetaCyc, so a group may be only a fragment of its pathway.

reaction | equation | compartment | EC | gene rule | PMID
Adenylate kinase (Inorganic triphosphate) | AMP + Inorganic triphosphate <-> ADP + Diphosphate | cytosol | 2.7.4.3 | k141_53_83 | -
Adenylate kinase (Inorganic triphosphate) | AMP + Inorganic triphosphate <-> ADP + Diphosphate | cytosol | - | k141_53_83 | -
ADPribose diphosphatase | ADPribose + H2O -> AMP + Alpha-D-Ribose 5-phosphate + 2 H+ | cytosol | - | k141_38_172 | -
NCAIR synthetase and NCAIR mutase | 5-amino-1-(5-phospho-D-ribosyl)imidazole + ATP + Bicarbonate -> 5-amino-1-(5-phospho-D-ribosyl)imidazole-4-carboxylate + ADP + H+ + Phosphate | cytosol | - | k141_38_25 and k141_38_26 | -
Aspartate carbamoyltransferase | L-Aspartate + Carbamoyl phosphate -> N-Carbamoyl-L-aspartate + H+ + Phosphate | cytosol | - | k141_70_45 | -
ATP pyridoxal 5'-phosphotransferase | ATP + Pyridoxamine -> ADP + Pyridoxamine 5'-phosphate + H+ | cytosol | - | k141_37_215 | -
CTP synthase  NH3 | ATP + Ammonium + UTP -> ADP + CTP + 2 H+ + Phosphate | cytosol | 6.3.4.2 | k141_39_66 | -
Cytidylate kinase (dCMP,dGTP) | Cytidine + DGTP <-> CMP + DGDP + H+ | cytosol | - | - | -
Dihydoorotic acid dehydrogenase NAD | (S)-Dihydroorotate + NAD+ -> H+ + NADH + Orotate | cytosol | - | k141_70_40 and k141_70_41 | -
Glutamyl-tRNA synthetase | ATP + L-Glutamate + TRNA (Glu) -> AMP + L-Glutamyl-tRNA(Glu) + Diphosphate | cytosol | - | k141_45_2 | -
5-Methylcytosine aminohydrolase | 5-Methylcytosine + H2O + H+ -> Ammonium + Thymine | cytosol | 3.5.4.1 | k141_37_114 or k141_4_18 | -
NAD kinase dTTP | DTTP + NAD+ <-> DTDP + NADP+ + H+ | cytosol | - | k141_38_115 | -
Purine-nucleoside phosphorylase (Xanthosine) | Phosphate + Xanthosine <-> Alpha-D-Ribose 1-phosphate + Xanthine | cytosol | - | - | -
ITP cytidine 5'-phosphotransferase | Cytidine + ITP -> CMP + IDP + H+ | cytosol | - | k141_36_25 | -